A KEGG organism pathway
Organism: Corynebacterium pseudotuberculosis PAT10 (Prokaryotes > Bacteria > Actinomycetota > Corynebacterium)
Genes are placed on KEGG's reference pathway by orthology. The organism may not use every step.

Reaction sequence 1:
(1) beta-D-Glucose 6-phosphate => D-Glucono-1,5-lactone 6-phosphate. beta-D-Glucose 6-phosphate + NADP+ <=> D-Glucono-1,5-lactone 6-phosphate + NADPH + H+ (R02736, EC 1.1.1.363, 1.1.1.49). Catalysed by glucose-6-phosphate 1-dehydrogenase: zwf (CpPAT10_1098). Alternatively: beta-D-Glucose 6-phosphate + NAD+ <=> D-Glucono-1,5-lactone 6-phosphate + NADH + H+ (R10907, EC 1.1.1.363). Catalysed by glucose-6-phosphate 1-dehydrogenase: zwf.
(2) D-Glucono-1,5-lactone 6-phosphate => 6-Phospho-D-gluconate. D-Glucono-1,5-lactone 6-phosphate + H2O <=> 6-Phospho-D-gluconate (R02035, EC 3.1.1.31). Catalysed by 6-phosphogluconolactonase: pgl (CpPAT10_1100).
(3) 6-Phospho-D-gluconate => D-Ribulose 5-phosphate. 6-Phospho-D-gluconate + NADP+ <=> D-Ribulose 5-phosphate + CO2 + NADPH + H+ (R01528, EC 1.1.1.44). Catalysed by 6-phosphogluconate dehydrogenase: gnd (CpPAT10_1004). Alternatively: 6-Phospho-D-gluconate + NAD+ <=> D-Ribulose 5-phosphate + CO2 + NADH + H+ (R10221, EC 1.1.1.343). Catalysed by 6-phosphogluconate dehydrogenase: gnd.
(4) D-Ribulose 5-phosphate <=> D-Xylulose 5-phosphate (R01529, EC 5.1.3.1). Catalysed by ribulose-phosphate 3-epimerase: rpe (CpPAT10_1115).
(5) From the product of step 3: D-Ribulose 5-phosphate <=> D-Ribose 5-phosphate. D-Ribose 5-phosphate <=> D-Ribulose 5-phosphate (R01056, EC 5.3.1.6). Catalysed by ribose 5-phosphate isomerase B: rpiB (CpPAT10_1607).
(6) D-Ribose 5-phosphate + D-Xylulose 5-phosphate <=> Sedoheptulose 7-phosphate + D-Glyceraldehyde 3-phosphate. Sedoheptulose 7-phosphate + D-Glyceraldehyde 3-phosphate <=> D-Ribose 5-phosphate + D-Xylulose 5-phosphate (R01641, EC 2.2.1.1). Catalysed by transketolase: tkt (CpPAT10_1096).
(7) Sedoheptulose 7-phosphate + D-Glyceraldehyde 3-phosphate <=> D-Erythrose 4-phosphate + D-Fructose 6-phosphate (R08575, EC 2.2.1.2). Catalysed by transaldolase: tal (CpPAT10_1097).
(8) D-Erythrose 4-phosphate + D-Xylulose 5-phosphate <=> D-Fructose 6-phosphate + D-Glyceraldehyde 3-phosphate. D-Fructose 6-phosphate + D-Glyceraldehyde 3-phosphate <=> D-Erythrose 4-phosphate + D-Xylulose 5-phosphate (R01067, EC 2.2.1.1). Catalysed by transketolase: tkt.
(9) D-Fructose 6-phosphate <=> alpha-D-Glucose 6-phosphate. alpha-D-Glucose 6-phosphate <=> D-Fructose 6-phosphate (R13199, EC 5.3.1.9). Catalysed by glucose-6-phosphate isomerase: pgi (CpPAT10_0639).
(10) alpha-D-Glucose 6-phosphate <=> beta-D-Glucose 6-phosphate (R02739, EC 5.3.1.9). Catalysed by glucose-6-phosphate isomerase: pgi.

Reaction sequence 2:
(1) alpha-D-Glucose => alpha-D-Glucose 6-phosphate. ATP + alpha-D-Glucose <=> ADP + alpha-D-Glucose 6-phosphate (R01786, EC 2.7.1.2). Catalysed by glucokinase: glk (CpPAT10_1413), nanK (CpPAT10_2066). Alternatively: Polyphosphate + alpha-D-Glucose <=> Polyphosphate + alpha-D-Glucose 6-phosphate (R02189, EC 2.7.1.63). Catalysed by polyphosphate glucokinase: ppgk (CpPAT10_1203).
(2) alpha-D-Glucose 6-phosphate <=> D-Fructose 6-phosphate. Reaction R13199 (pgi), as in step 9 of reaction sequence 1.
(3) D-Fructose 6-phosphate => D-Fructose 1,6-bisphosphate. ATP + D-Fructose 6-phosphate <=> ADP + D-Fructose 1,6-bisphosphate (R00756, EC 2.7.1.11). Catalysed by ATP-dependent phosphofructokinase / diphosphate-dependent phosphofructokinase: pfkA (CpPAT10_0878).
(4) D-Fructose 1,6-bisphosphate <=> Glycerone phosphate + D-Glyceraldehyde 3-phosphate (R01068, EC 4.1.2.13). Catalysed by fructose-bisphosphate aldolase, class II: fbaA (CpPAT10_1864).
(5) Glycerone phosphate <=> D-Glyceraldehyde 3-phosphate. D-Glyceraldehyde 3-phosphate <=> Glycerone phosphate (R01015, EC 5.3.1.1). Catalysed by triosephosphate isomerase (TIM): tpiA (CpPAT10_1103).
(6) D-Glyceraldehyde 3-phosphate <=> 3-Phospho-D-glyceroyl phosphate. D-Glyceraldehyde 3-phosphate + Orthophosphate + NAD+ <=> 3-Phospho-D-glyceroyl phosphate + NADH + H+ (R01061, EC 1.2.1.12). Catalysed by glyceraldehyde 3-phosphate dehydrogenase (phosphorylating): gapA (CpPAT10_0693), gap (CpPAT10_1105).
(7) 3-Phospho-D-glyceroyl phosphate <=> 3-Phospho-D-glycerate. ATP + 3-Phospho-D-glycerate <=> ADP + 3-Phospho-D-glyceroyl phosphate (R01512, EC 2.7.2.3). Catalysed by phosphoglycerate kinase: pgk (CpPAT10_1104).
(8) 3-Phospho-D-glycerate <=> 2-Phospho-D-glycerate. 2-Phospho-D-glycerate <=> 3-Phospho-D-glycerate (R01518, EC 5.4.2.11). Catalysed by 2,3-bisphosphoglycerate-dependent phosphoglycerate mutase: gpmA (CpPAT10_0263).
(9) 2-Phospho-D-glycerate <=> Phosphoenolpyruvate. 2-Phospho-D-glycerate <=> Phosphoenolpyruvate + H2O (R00658, EC 4.2.1.11). Catalysed by enolase 1/2/3: eno (CpPAT10_0712).
(10) Phosphoenolpyruvate => Pyruvate. ATP + Pyruvate <=> ADP + Phosphoenolpyruvate (R00200, EC 2.7.1.40). Catalysed by pyruvate kinase: pyk (CpPAT10_1345).

Reaction sequence 3:
(1) Acetyl-CoA + Oxaloacetate <=> Citrate. Citrate + CoA <=> Acetyl-CoA + H2O + Oxaloacetate (R00351, EC 2.3.3.1). Catalysed by citrate synthase: gltA (CpPAT10_0606).
(2) Citrate => Isocitrate. Citrate <=> cis-Aconitate + H2O (R01325, EC 4.2.1.3). Catalysed by aconitate hydratase A / 2-methylisocitrate dehydratase: acnA (CpPAT10_1074). Then: Isocitrate <=> cis-Aconitate + H2O (R01900, EC 4.2.1.3). Catalysed by aconitate hydratase A / 2-methylisocitrate dehydratase: acnA. Alternatively: Citrate <=> Isocitrate (R01324, EC 4.2.1.3). Catalysed by aconitate hydratase A / 2-methylisocitrate dehydratase: acnA.
(3) Isocitrate => 2-Oxoglutarate. Isocitrate + NADP+ <=> Oxalosuccinate + NADPH + H+ (R01899, EC 1.1.1.42). Catalysed by isocitrate dehydrogenase: icd (CpPAT10_0461). Then: Oxalosuccinate <=> 2-Oxoglutarate + CO2 (R00268, EC 1.1.1.42). Catalysed by isocitrate dehydrogenase: icd. Alternatively: Isocitrate + NADP+ <=> 2-Oxoglutarate + CO2 + NADPH + H+ (R00267, EC 1.1.1.42). Catalysed by isocitrate dehydrogenase: icd.
(4) 2-Oxoglutarate + Enzyme N6-(lipoyl)lysine => [Dihydrolipoyllysine-residue succinyltransferase] S-succinyldihydrolipoyllysine. 2-Oxoglutarate + Thiamin diphosphate <=> 3-Carboxy-1-hydroxypropyl-ThPP + CO2 (R00621, EC 1.2.4.2). Catalysed by multifunctional 2-oxoglutarate metabolism enzyme: odhA (CpPAT10_0796). Then: 3-Carboxy-1-hydroxypropyl-ThPP + Enzyme N6-(lipoyl)lysine <=> [Dihydrolipoyllysine-residue succinyltransferase] S-succinyldihydrolipoyllysine + Thiamin diphosphate (R03316, EC 1.2.4.2). Catalysed by multifunctional 2-oxoglutarate metabolism enzyme: odhA. Alternatively: 2-Oxoglutarate + Enzyme N6-(lipoyl)lysine <=> [Dihydrolipoyllysine-residue succinyltransferase] S-succinyldihydrolipoyllysine + CO2 (R01700, EC 1.2.4.2). Catalysed by multifunctional 2-oxoglutarate metabolism enzyme: odhA.
(5) [Dihydrolipoyllysine-residue succinyltransferase] S-succinyldihydrolipoyllysine => Succinyl-CoA + Enzyme N6-(dihydrolipoyl)lysine. Succinyl-CoA + Enzyme N6-(dihydrolipoyl)lysine <=> CoA + [Dihydrolipoyllysine-residue succinyltransferase] S-succinyldihydrolipoyllysine (R02570, EC 2.3.1.61). Catalysed by multifunctional 2-oxoglutarate metabolism enzyme: odhA.
(6) Enzyme N6-(dihydrolipoyl)lysine => Enzyme N6-(lipoyl)lysine. Enzyme N6-(dihydrolipoyl)lysine + NAD+ <=> Enzyme N6-(lipoyl)lysine + NADH + H+ (R07618, EC 1.8.1.4). Catalysed by dihydrolipoyl dehydrogenase: lpd (CpPAT10_0245).
(7) Succinyl-CoA <=> Succinate. Succinyl-CoA + Acetate <=> Acetyl-CoA + Succinate (R10343, EC 2.8.3.18). Catalysed by succinyl-CoA:acetate CoA-transferase: cat1 (CpPAT10_1707).
(8) Succinate <=> Fumarate. Quinone + Succinate <=> Hydroquinone + Fumarate (R02164, EC 1.3.5.1). Catalysed by succinate dehydrogenase flavoprotein subunit: sdhA (CpPAT10_0248); succinate dehydrogenase iron-sulfur subunit: sdhB (CpPAT10_0249); succinate dehydrogenase cytochrome b subunit: sdhC (CpPAT10_0247).
(9) Fumarate <=> (S)-Malate. (S)-Malate <=> Fumarate + H2O (R01082, EC 4.2.1.2). Catalysed by fumarate hydratase, class II: fumC (CpPAT10_0735).
(10) (S)-Malate => Oxaloacetate. (S)-Malate + NAD+ <=> Oxaloacetate + NADH + H+ (R00342, EC 1.1.1.37). Catalysed by malate dehydrogenase: mdh (CpPAT10_1596). Alternatively: (S)-Malate + Quinone <=> Oxaloacetate + Hydroquinone (R00361, EC 1.1.5.4). Catalysed by malate dehydrogenase (quinone): mqo (CpPAT10_1290).

Reaction sequence 4:
(1) Glycine + Lipoylprotein <=> [Protein]-S8-aminomethyldihydrolipoyllysine + CO2 (R03425, EC 1.4.4.2). Catalysed by glycine cleavage system P protein (glycine dehydrogenase): gcvP (CpPAT10_1433).
(2) [Protein]-S8-aminomethyldihydrolipoyllysine + Tetrahydrofolate <=> Dihydrolipoylprotein + 5,10-Methylenetetrahydrofolate + Ammonia (R04125, EC 2.1.2.10). Catalysed by glycine cleavage system T protein (aminomethyltransferase): gcvT (CpPAT10_1434).
(3) Dihydrolipoylprotein => Lipoylprotein. Dihydrolipoylprotein + NAD+ <=> Lipoylprotein + NADH + H+ (R03815, EC 1.8.1.4). Catalysed by dihydrolipoyl dehydrogenase: lpd.
(4) From the substrate of step 2: Glycine + Tetrahydrofolate => Ammonia + 5,10-Methylenetetrahydrofolate. Glycine + Tetrahydrofolate + NAD+ <=> 5,10-Methylenetetrahydrofolate + Ammonia + CO2 + NADH + H+ (R01221, EC 1.4.1.27). Catalysed by glycine cleavage system P protein (glycine dehydrogenase): gcvP; dihydrolipoyl dehydrogenase: lpd; glycine cleavage system T protein (aminomethyltransferase): gcvT; glycine cleavage system H protein: gcvH (CpPAT10_1435).

Reaction sequence 5:
(1) 3-Phospho-D-glycerate => 3-Phosphonooxypyruvate. 3-Phospho-D-glycerate + NAD+ <=> 3-Phosphonooxypyruvate + NADH + H+ (R01513, EC 1.1.1.95). Catalysed by D-3-phosphoglycerate dehydrogenase / 2-oxoglutarate reductase: serA (CpPAT10_0895).
(2) 3-Phosphonooxypyruvate => O-Phospho-L-serine. O-Phospho-L-serine + 2-Oxoglutarate <=> 3-Phosphonooxypyruvate + L-Glutamate (R04173, EC 2.6.1.52). Catalysed by phosphoserine aminotransferase: serC (CpPAT10_0605).
(3) O-Phospho-L-serine => L-Serine. O-Phospho-L-serine + H2O <=> L-Serine + Orthophosphate (R00582, EC 3.1.3.3). Catalysed by phosphoserine phosphatase: serB (CpPAT10_1665).

Reaction sequence 6:
(1) Propanoyl-CoA => (S)-Methylmalonyl-CoA. ATP + Propanoyl-CoA + HCO3- <=> ADP + Orthophosphate + (S)-Methylmalonyl-CoA (R01859, EC 6.4.1.3). Catalysed by acetyl-CoA/propionyl-CoA/long-chain acyl-CoA carboxylase, biotin carboxylase, biotin carboxyl carrier protein: accBC (CpPAT10_0481); propionyl-CoA/long-chain acyl-CoA carboxylase carboxyl transferase subunit: pccB1 (CpPAT10_0491), pccB2 (CpPAT10_0492); acyl-CoA carboxylase epsilon subunit: CpPAT10_0490.
(2) (S)-Methylmalonyl-CoA => (R)-Methylmalonyl-CoA. (R)-Methylmalonyl-CoA <=> (S)-Methylmalonyl-CoA (R02765, EC 5.1.99.1). Catalysed by methylmalonyl-CoA/ethylmalonyl-CoA epimerase: CpPAT10_0851.
(3) (R)-Methylmalonyl-CoA <=> Succinyl-CoA (R00833, EC 5.4.99.2). Catalysed by methylmalonyl-CoA mutase: sbm (CpPAT10_1063), mutA (CpPAT10_1064).

Reaction sequence 7:
(1) L-Serine => O-Acetyl-L-serine. L-Serine + Acetyl-CoA <=> O-Acetyl-L-serine + CoA (R00586, EC 2.3.1.30). Catalysed by serine O-acetyltransferase: cysE (CpPAT10_1700).
(2) O-Acetyl-L-serine + Hydrogen sulfide => L-Cysteine. O-Acetyl-L-serine + Hydrogen sulfide <=> L-Cysteine + Acetate (R00897, EC 2.5.1.47). Catalysed by cysteine synthase: cysK (CpPAT10_1699).

Reaction sequence 8:
(1) Acetyl-CoA <=> Acetyl phosphate. Acetyl-CoA + Orthophosphate <=> CoA + Acetyl phosphate (R00230, EC 2.3.1.8). Catalysed by phosphate acetyltransferase: eutD (CpPAT10_1835).
(2) Acetyl phosphate <=> Acetate. ATP + Acetate <=> ADP + Acetyl phosphate (R00315, EC 2.7.2.1). Catalysed by acetate kinase: ackA (CpPAT10_1834).

Reaction sequence 9 (genes listed for only part of it):
(1) CO2 + D-Ribulose 1,5-bisphosphate => 3-Phospho-D-glycerate. Reaction R00024. No gene is listed for this step.
(2) 3-Phospho-D-glycerate <=> 3-Phospho-D-glyceroyl phosphate. Reaction R01512 (pgk), as in step 7 of reaction sequence 2.
(3) 3-Phospho-D-glyceroyl phosphate <=> D-Glyceraldehyde 3-phosphate. Reaction R01061 (gapA, gap), as in step 6 of reaction sequence 2.
(4) D-Glyceraldehyde 3-phosphate <=> Glycerone phosphate. Reaction R01015 (tpiA), as in step 5 of reaction sequence 2.
(5) D-Glyceraldehyde 3-phosphate + Glycerone phosphate <=> D-Fructose 1,6-bisphosphate. Reaction R01068 (fbaA), as in step 4 of reaction sequence 2.
(6) D-Fructose 1,6-bisphosphate => D-Fructose 6-phosphate. D-Fructose 1,6-bisphosphate + H2O <=> D-Fructose 6-phosphate + Orthophosphate (R00762, EC 3.1.3.11). Catalysed by fructose-1,6-bisphosphatase II: glpX (CpPAT10_0736).
(7) D-Fructose 6-phosphate + D-Glyceraldehyde 3-phosphate <=> D-Erythrose 4-phosphate + D-Xylulose 5-phosphate. Reaction R01067 (tkt), as in step 8 of reaction sequence 1.
(8) D-Erythrose 4-phosphate + Glycerone phosphate => Sedoheptulose 1,7-bisphosphate. Sedoheptulose 1,7-bisphosphate <=> Glycerone phosphate + D-Erythrose 4-phosphate (R01829, EC 4.1.2.13). Catalysed by fructose-bisphosphate aldolase, class II: fbaA.
(9) From the product of step 7: D-Erythrose 4-phosphate + D-Fructose 6-phosphate <=> Sedoheptulose 7-phosphate + D-Glyceraldehyde 3-phosphate. Reaction R08575 (tal), as in step 7 of reaction sequence 1.
(10) From the product of step 8: Sedoheptulose 1,7-bisphosphate => Sedoheptulose 7-phosphate. Reaction R01845. No gene is listed for this step.
(11) Sedoheptulose 7-phosphate + D-Glyceraldehyde 3-phosphate <=> D-Ribose 5-phosphate + D-Xylulose 5-phosphate. Reaction R01641 (tkt), as in step 6 of reaction sequence 1.
(12) D-Ribose 5-phosphate <=> D-Ribulose 5-phosphate. Reaction R01056 (rpiB), as in step 5 of reaction sequence 1.
(13) From the product of step 11: D-Xylulose 5-phosphate <=> D-Ribulose 5-phosphate. Reaction R01529 (rpe), as in step 4 of reaction sequence 1.
(14) D-Ribulose 5-phosphate => D-Ribulose 1,5-bisphosphate. Reaction R01523. No gene is listed for this step.

Further reactions:
* Acetyl-CoA => Malonyl-CoA. ATP + Acetyl-CoA + HCO3- <=> ADP + Orthophosphate + Malonyl-CoA (R00742, EC 6.4.1.2). Catalysed by acetyl-CoA/propionyl-CoA/long-chain acyl-CoA carboxylase, biotin carboxylase, biotin carboxyl carrier protein: accBC.
* Phosphoenolpyruvate => Oxaloacetate. Orthophosphate + Oxaloacetate <=> H2O + Phosphoenolpyruvate + CO2 (R00345, EC 4.1.1.31). Catalysed by phosphoenolpyruvate carboxylase: ppc (CpPAT10_1102).
* (2S)-Ethylmalonyl-CoA <=> (2R)-Ethylmalonyl-CoA (R09979, EC 5.1.99.1). Catalysed by methylmalonyl-CoA/ethylmalonyl-CoA epimerase: CpPAT10_0851.
* Pyruvate => Oxaloacetate. ATP + Pyruvate + HCO3- <=> ADP + Orthophosphate + Oxaloacetate (R00344, EC 6.4.1.1). Catalysed by pyruvate carboxylase: pyc (CpPAT10_0478).
* Hydrogen peroxide => Oxygen. 2 Hydrogen peroxide <=> Oxygen + 2 H2O (R00009, EC 1.11.1.6). Catalysed by catalase: katA (CpPAT10_0176).
* Glycine => L-Serine. 5,10-Methylenetetrahydrofolate + Glycine + H2O <=> Tetrahydrofolate + L-Serine (R00945, EC 2.1.2.1). Catalysed by glycine hydroxymethyltransferase: glyA (CpPAT10_0726).
* Formate + Tetrahydrofolate => 10-Formyltetrahydrofolate. Tetrahydrofolate + Formate + ATP <=> ADP + Orthophosphate + 10-Formyltetrahydrofolate (R00943, EC 6.3.4.3). Catalysed by formate--tetrahydrofolate ligase: fhs (CpPAT10_1040).
* 10-Formyltetrahydrofolate => 5,10-Methenyltetrahydrofolate. 5,10-Methenyltetrahydrofolate + H2O <=> 10-Formyltetrahydrofolate + H+ (R01655, EC 3.5.4.9). Catalysed by methylenetetrahydrofolate dehydrogenase (NADP+) / methenyltetrahydrofolate cyclohydrolase: folD (CpPAT10_0450).
* 5,10-Methenyltetrahydrofolate => 5,10-Methylenetetrahydrofolate. 5,10-Methylenetetrahydrofolate + NADP+ <=> 5,10-Methenyltetrahydrofolate + NADPH (R01220, EC 1.5.1.5). Catalysed by methylenetetrahydrofolate dehydrogenase (NADP+) / methenyltetrahydrofolate cyclohydrolase: folD.
* 5,10-Methylenetetrahydrofolate => 5-Methyltetrahydrofolate. 5-Methyltetrahydrofolate + NAD+ <=> 5,10-Methylenetetrahydrofolate + NADH + H+ (R07168, EC 1.5.1.54). Catalysed by methylenetetrahydrofolate reductase (NADH): metF (CpPAT10_1404).
* D-Ribose 5-phosphate <=> 5-Phospho-alpha-D-ribose 1-diphosphate. ATP + D-Ribose 5-phosphate <=> AMP + 5-Phospho-alpha-D-ribose 1-diphosphate (R01049, EC 2.7.6.1). Catalysed by ribose-phosphate pyrophosphokinase: prsA (CpPAT10_0703).
* (Z)-But-2-ene-1,2,3-tricarboxylate <=> (2S,3R)-3-Hydroxybutane-1,2,3-tricarboxylate. (2S,3R)-3-Hydroxybutane-1,2,3-tricarboxylate <=> (Z)-But-2-ene-1,2,3-tricarboxylate + H2O (R04425, EC 4.2.1.99). Catalysed by aconitate hydratase A / 2-methylisocitrate dehydratase: acnA.
* Pyruvate => Acetyl-CoA. Pyruvate + CoA + NAD+ <=> Acetyl-CoA + CO2 + NADH + H+ (R00209, EC 1.2.1.104). Catalysed by pyruvate dehydrogenase E1 component: aceE (CpPAT10_1498); dihydrolipoyl dehydrogenase: lpd.
* 2-Oxoglutarate => Succinyl-CoA. 2-Oxoglutarate + CoA + NAD+ <=> Succinyl-CoA + CO2 + NADH + H+ (R08549, EC 1.2.1.105). Catalysed by dihydrolipoyl dehydrogenase: lpd; multifunctional 2-oxoglutarate metabolism enzyme: odhA.
* alpha-D-Glucose 6-phosphate <=> beta-D-Fructose 6-phosphate (R02740, EC 5.3.1.9). Catalysed by glucose-6-phosphate isomerase: pgi.
* L-Serine => Ammonia + Pyruvate. L-Serine <=> Pyruvate + Ammonia (R00220, EC 4.3.1.17). Catalysed by L-serine dehydratase: sdaA (CpPAT10_0371), sdaB (CpPAT10_1155).
* D-Gluconic acid => 6-Phospho-D-gluconate. ATP + D-Gluconic acid <=> ADP + 6-Phospho-D-gluconate (R01737, EC 2.7.1.12). Catalysed by gluconokinase: idnK (CpPAT10_0139).

Name of this pathway: Carbon metabolism - Corynebacterium pseudotuberculosis PAT10
KEGG pathway cpz01200
Class: Pathway map

Carbon metabolism is the most basic aspect of life. This map presents an overall view of central carbon metabolism, where the number of carbons is shown for each compound denoted by a circle, excluding a cofactor (CoA, CoM, THF, or THMPT) that is replaced by an asterisk. The map contains carbon utilization pathways of glycolysis (map00010), pentose phosphate pathway (map00030), and citrate cycle (map00020), and six known carbon fixation pathways (map00710 and map00720) as well as some pathways of methane metabolism (map00680). The six carbon fixation pathways are: (1) reductive pentose phosphate cycle (Calvin cycle) in plants and cyanobacteria that perform oxygenic photosynthesis, (2) reductive citrate cycle in photosynthetic green sulfur bacteria and some chemolithoautotrophs, (3) 3-hydroxypropionate bi-cycle in photosynthetic green nonsulfur bacteria, two variants of 4-hydroxybutyrate pathways in Crenarchaeota called (4) hydroxypropionate-hydroxybutyrate cycle and (5) dicarboxylate-hydroxybutyrate cycle, and (6) reductive acetyl-CoA pathway in methanogenic bacteria.

Modules complete in this genome:
* Serine biosynthesis, glycerate-3P => serine (M00020)
* Cysteine biosynthesis, serine => cysteine (M00021)
* Citrate cycle, first carbon oxidation, oxaloacetate => 2-oxoglutarate (M00010)
* Citrate cycle, second carbon oxidation, 2-oxoglutarate => oxaloacetate (M00011)
* Glycolysis, core module involving three-carbon compounds (M00002)
* Pentose phosphate pathway (Pentose phosphate cycle) (M00004)
* PRPP biosynthesis, ribose-5P => PRPP (M00005)
* Pentose phosphate pathway, oxidative phase, glucose-6P => ribulose-5P (M00006)
* Glycolysis (Embden-Meyerhof pathway), glucose => pyruvate (M00001)
* Pentose phosphate pathway, non-oxidative phase, fructose-6P => ribose-5P (M00007)
* Citrate cycle (TCA cycle, Krebs cycle) (M00009)
* Propanoyl-CoA metabolism, propanoyl-CoA => succinyl-CoA (M00741)
* Glycine cleavage system (M00621)
* Phosphate acetyltransferase-acetate kinase pathway, acetyl-CoA => acetate (M00579)
* CAM (Crassulacean acid metabolism), dark (M00168)
